One subsystem of The Consensus Genome-Scale Metabolic Model of Yeast (SysBioChalmers/overflow), a genome-scale metabolic model of an organism or community that the file does not name: 8 reactions and 4 genes.

1. 4-hydroxy-L-threonine synthase, EC 4.2.3.1
   4-(phosphonooxy)-L-threonine + H2O → 4-hydroxy-L-threonine + phosphate  (cytoplasm)
   Genes: COBRAProtein119 [THR4]
   Evidence: PMID 8082795

2. phosphoserine transaminase, EC 2.6.1.52
   3-phospho-hydroxypyruvate + L-glutamate → 2-oxoglutarate + 3-phospho-serine  (cytoplasm)
   Genes: COBRAProtein814 [SER1]
   Evidence: PMID 8017107

3. pyridoxamine 5'-phosphate oxidase, EC 1.4.3.5
   H2O + oxygen + pyridoxamine 5'-phosphate → ammonium + hydrogen peroxide + pyridoxal 5'-phosphate  (cytoplasm)
   Genes: COBRAProtein45 [PDX3]

4. pyridoxine 5'-phosphate oxidase, EC 1.4.3.5
   oxygen + pyridoxine 5'-phosphate ⇌ hydrogen peroxide + pyridoxal 5'-phosphate  (cytoplasm)
   Genes: COBRAProtein45 [PDX3]

5. pyridoxine oxidase, EC 1.4.3.5
   oxygen + pyridoxine → hydrogen peroxide + pyridoxal  (cytoplasm)
   Genes: COBRAProtein45 [PDX3]

6. pyridoxal oxidase, EC 1.4.3.5
   ammonium + 2 H2O + 0.5 oxygen + pyridoxal → 2 hydrogen peroxide + pyridoxamine  (cytoplasm)
   Genes: COBRAProtein45 [PDX3]

7. threonine synthase, EC 4.2.3.1
   H2O + O-phospho-L-homoserine → L-threonine + phosphate  (cytoplasm)
   Genes: COBRAProtein119 [THR4]
   Evidence: PMID 8082795

8. pyridoxine kinase, EC 2.7.1.35
   ATP + pyridoxine → ADP + H+ + pyridoxine 5'-phosphate  (cytoplasm)
   Genes: COBRAProtein241 [BUD16]

Subsystem: Vitamin B6 metabolism